One subsystem of bin_48 (hariszaf/microbetag), a genome-scale metabolic model of an organism or community that the file does not name: 17 reactions and 25 genes.
The model file names no subsystems; reactions are grouped by the subsystem or pathway that their identifiers have in BiGG, VMH, KEGG or MetaCyc, so a group may be only a fragment of its pathway.

reaction | equation | compartment | EC | gene rule | PMID
L-Aspartic acid:oxygen oxidoreductase (deaminating) | O2 + H2O + L-Aspartate => NH3 + H2O2 + Oxaloacetate | cytosol | 1.4.3.16, 1.4.3.2 | bin_48.peg.2666 | -
L-Aspartate:2-oxoglutarate aminotransferase | 2-Oxoglutarate + L-Aspartate <=> L-Glutamate + Oxaloacetate | cytosol | 2.6.1.1 | bin_48.peg.1510 or bin_48.peg.207 | -
L-Alanine:2-oxoglutarate aminotransferase | 2-Oxoglutarate + L-Alanine <=> Pyruvate + L-Glutamate | cytosol | 2.6.1.2 | bin_48.peg.1714 | -
L-Alanine:NAD+ oxidoreductase (deaminating) | H2O + NAD + L-Alanine <=> NADH + NH3 + Pyruvate + H+ | cytosol | 1.4.1.1 | bin_48.peg.326 | -
L-glutamine:D-fructose-6-phosphate isomerase (deaminating) | L-Glutamine + D-fructose-6-phosphate <=> L-Glutamate + D-Glucosamine phosphate | cytosol | 2.6.1.16 | bin_48.peg.2155 | -
L-Glutamate:NAD+ oxidoreductase (deaminating) | H2O + NAD + L-Glutamate <=> NADH + NH3 + 2-Oxoglutarate + H+ | cytosol | 1.4.1.2, 1.4.1.3, 1.4.1.4 | bin_48.peg.1440 | -
L-Glutamate:NADP+ oxidoreductase (deaminating) | H2O + NADP + L-Glutamate <=> NADPH + NH3 + 2-Oxoglutarate + H+ | cytosol | 1.4.1.3, 1.4.1.4 | bin_48.peg.3140 or bin_48.peg.2407 or bin_48.peg.3141 or bin_48.peg.1812 | -
L-Glutamate:NADP+ oxidoreductase (transaminating) | NADP + 2 L-Glutamate <=> NADPH + 2-Oxoglutarate + L-Glutamine + H+ | cytosol | 1.4.1.13 | bin_48.peg.3140 and (bin_48.peg.2407 or bin_48.peg.3141 or bin_48.peg.1812) | -
L-aspartate:L-glutamine amido-ligase (AMP-forming) | L-Glutamine + H2O + ATP + L-Aspartate => L-Asparagine + PPi + AMP + L-Glutamate + 2 H+ | cytosol | 6.3.5.4 | bin_48.peg.3464 or bin_48.peg.2749 or bin_48.peg.49 or bin_48.peg.1208 or bin_48.peg.3645 | -
L-Glutamate:ammonia ligase (ADP-forming) | ATP + NH3 + L-Glutamate => ADP + Phosphate + L-Glutamine + H+ | cytosol | 6.3.1.2 | bin_48.peg.2481 | -
L-Glutamine amidohydrolase | H2O + L-Glutamine => NH3 + L-Glutamate | cytosol | 3.5.1.2, 3.5.1.38, 6.3.5.4 | bin_48.peg.104 or bin_48.peg.105 or bin_48.peg.2925 | -
(S)-1-pyrroline-5-carboxylate:NADP+ oxidoreductase | 2 H2O + NADP + 1-Pyrroline-5-carboxylate <=> NADPH + L-Glutamate + H+ | cytosol | 1.5.1.12 | bin_48.peg.2283 | -
L-glutamine:D-fructose-6-phosphate isomerase (deaminating) | 6-O-phosphonato-beta-D-fructofuranose + L-Glutamine => L-Glutamate + D-Glucosamine phosphate | cytosol | 2.6.1.16 | - | -
Succinate-semialdehyde:NAD+ oxidoreductase | 4-Oxobutanoate + H2O + NAD => NADH + Succinate + 2 H+ | cytosol | 1.2.1.16, 1.2.1.24 | bin_48.peg.714 | -
Carbon-dioxide:ammonia ligase (ADP-forming,carbamate-phosphorylating) | H2O + 2 ATP + CO2 + NH3 => Carbamoylphosphate + 2 ADP + Phosphate + 3 H+ | cytosol | 6.3.4.16, 6.3.4.16- | bin_48.peg.1916 | -
L-Citrulline:L-aspartate ligase (AMP-forming) | Citrulline + ATP + L-Aspartate => PPi + AMP + 2 H+ + L-Argininosuccinate | cytosol | 6.3.4.5 | bin_48.peg.1378 | -
2-(Nomega-L-arginino)succinate arginine-lyase (fumarate-forming) | L-Argininosuccinate <=> L-Arginine + Fumarate | cytosol | 4.3.2.1 | bin_48.peg.1382 | -

Genes: bin_48.peg.2666, bin_48.peg.3464, bin_48.peg.2749, bin_48.peg.49, bin_48.peg.1208, bin_48.peg.3645, bin_48.peg.1714, bin_48.peg.1382, bin_48.peg.2155, bin_48.peg.1440, bin_48.peg.714, bin_48.peg.2481, bin_48.peg.1916, bin_48.peg.104, bin_48.peg.105, bin_48.peg.2925, bin_48.peg.3140, bin_48.peg.2407, bin_48.peg.3141, bin_48.peg.1812, bin_48.peg.326, bin_48.peg.1510, bin_48.peg.207, bin_48.peg.1378, bin_48.peg.2283

Subsystem: Alanine, aspartate and glutamate metabolism